Glutathione metabolism in Streptococcus agalactiae 2603V/R
Subsystem of KBase model GCF_000007265.1, a genome-scale metabolic model of Streptococcus agalactiae 2603V/R. It holds 4 reactions and 3 genes.
The model file names no subsystems; reactions are grouped by the subsystem or pathway that their identifiers have in BiGG, VMH, KEGG or MetaCyc, so a group may be only a fragment of its pathway.

1. L-cysteinylglycine dipeptidase, EC 3.4.11.1, 3.4.11.2, 3.4.11.23
   H2O + Cys-Gly ⇌ Glycine + L-Cysteine  (cytosol)
   Genes: SAG0846

2. gamma-L-Glutamyl-L-cysteine:glycine ligase (ADP-forming), EC 6.3.2.3
   ATP + Glycine + gamma-Glutamylcysteine → ADP + Phosphate + GSH + H+  (cytosol)
   Genes: SAG1821

3. glutathione:NADP+ oxidoreductase, EC 1.6.4.2, 1.8.1.7
   NADP + 2 GSH ⇌ NADPH + H+ + Oxidized glutathione  (cytosol)
   Genes: SAG1375

4. L-Glutamate:L-cysteine gamma-ligase (ADP-forming), EC 6.3.2.2
   ATP + L-Glutamate + L-Cysteine → ADP + Phosphate + H+ + gamma-Glutamylcysteine  (cytosol)
   Genes: SAG1821

Genes: SAG1821, SAG0846, SAG1375